One subsystem of GCA_001077535.2 (dienerlab/2026_strain_course), a genome-scale metabolic model of an organism or community that the file does not name: 3 reactions and 2 genes.

reaction | equation | compartment | EC | gene rule | PMID
beta-alanine:2-oxoglutarate aminotransferase | 2-Oxoglutarate + beta-Alanine <=> L-Glutamate + 3-Oxopropanoate | cytosol | 2.6.1.19 | CP011968_1_2102 | -
4-Aminobutanoate:2-oxoglutarate aminotransferase | 2-Oxoglutarate + GABA <=> L-Glutamate + 4-Oxobutanoate | cytosol | 2.6.1.19 | CP011968_1_2102 | -
Succinate-semialdehyde:NADP+ oxidoreductase | H2O + NADP + 4-Oxobutanoate => 2 H+ + NADPH + Succinate | cytosol | 1.2.1.79 | CP011968_1_621 | -

Subsystem: nicotine degradation I (pyridine pathway)